SRR9222152.asm1 (Gibbons-Lab/2021_microbiome_course_data): Transport, Outer Membrane Porin
Organism: an organism or community that the file does not name
87 reactions and 7 genes.
The model file names no subsystems; reactions are grouped by the subsystem or pathway that their identifiers have in BiGG, VMH, KEGG or MetaCyc, so a group may be only a fragment of its pathway.

1. 3AMP transport via diffusion (extracellular to periplasm)
   3 AMP [extracellular space] <-> 3 AMP [periplasm]
   MetaNetX MNXR94857

2. 3CMP transport via diffusion (extracellular to periplasm)
   3 CMP [extracellular space] <-> 3 CMP [periplasm]
   MetaNetX MNXR94861

3. 3GMP transport via diffusion (extracellular to periplasm)
   Guanosine 3 phosphate [extracellular space] <-> Guanosine 3 phosphate [periplasm]
   MetaNetX MNXR94868

4. 3UMP transport via diffusion (extracellular to periplasm)
   3 UMP [extracellular space] <-> 3 UMP [periplasm]
   MetaNetX MNXR94983

5. 5-Dehydro-D-gluconate transport via diffusion (extracellular to periplasm)
   5-Dehydro-D-gluconate [extracellular space] <-> 5-Dehydro-D-gluconate [periplasm]
   MetaNetX MNXR95067

6. N-acetyl-D-glucosamine 1-phosphate transport via diffusion (extracellular to periplasm)
   N-Acetyl-D-glucosamine 1-phosphate [extracellular space] <-> N-Acetyl-D-glucosamine 1-phosphate [periplasm]
   MetaNetX MNXR95246

7. Adenine transport via diffusion (extracellular to periplasm)
   Adenine [extracellular space] <-> Adenine [periplasm]
   MetaNetX MNXR95445

8. AEP transport via diffusion extracellular to periplasm
   2-Aminoethylphosphonate [extracellular space] <-> 2-Aminoethylphosphonate [periplasm]
   MetaNetX MNXR95499

9. L-alanine transport via diffusion (extracellular to periplasm)
   L-Alanine [extracellular space] <-> L-Alanine [periplasm]
   MetaNetX MNXR95706

10. Allose transport via diffusion (extracellular to periplasm)
   D-Allose [extracellular space] <-> D-Allose [periplasm]
   MetaNetX MNXR95776

11. GlcNAc-anhMurNAc transport via diffusion (extracellular to periplasm)
   N-Acetyl-D-glucosamine(anhydrous)N-Acetylmuramic acid [extracellular space] <-> N-Acetyl-D-glucosamine(anhydrous)N-Acetylmuramic acid [periplasm]
   MetaNetX MNXR95839

12. L-arabinose transport via diffusion (extracellular to periplasm)
   L-Arabinose [extracellular space] <-> L-Arabinose [periplasm]
   MetaNetX MNXR95913

13. L-arginine transport via diffusion (extracellular to periplasm)
   L-Arginine [extracellular space] <-> L-Arginine [periplasm]
   Rhea 32143, 32144; MetaNetX MNXR95951

14. L-asparagine transport via diffusion (extracellular to periplasm)
   L-Asparagine [extracellular space] <-> L-Asparagine [periplasm]
   MetaNetX MNXR96069

15. Cadmium (Cd+2) transport via diffusion (extracellular to periplasm)
   Cadmium [extracellular space] <-> Cadmium [periplasm]
   Rhea 28707, 28708; MetaNetX MNXR96499

16. Cellobiose transport transport via diffusion extracellular to periplasm
   Cellobiose [extracellular space] <-> Cellobiose [periplasm]
   MetaNetX MNXR96760

17. Chloramphenicol transport via diffusion (extracellular to periplasm)
   Chloramphenicol [extracellular space] <-> Chloramphenicol [periplasm]
   Rhea 35287, 35288; MetaNetX MNXR96808

18. CO2 transport via diffusion (extracellular to periplasm)
   CO2 [extracellular space] <-> CO2 [periplasm]
   Genes: none (spontaneous)
   MetaNetX MNXR96810

19. L-carnitine transport via diffusion (extracellular to periplasm)
   L-Carnitine [extracellular space] <-> L-Carnitine [periplasm]
   Rhea 34959, 34960; MetaNetX MNXR96906

20. Cytidine transport via diffusion (extracellular to periplasm)
   Cytidine [extracellular space] <-> Cytidine [periplasm]
   MetaNetX MNXR97043

21. 1,5-Diaminopentane transport via diffusion (extracellular to periplasm)
   1,5-Diaminopentane [extracellular space] <-> 1,5-Diaminopentane [periplasm]
   MetaNetX MNXR97147

22. Decanoate transport via diffusion (extracellular to periplasm)
   Decanoate (n-C10:0) [extracellular space] <-> Decanoate (n-C10:0) [periplasm]
   MetaNetX MNXR97181

23. Doxorubicin transport via diffusion (extracellular to periplasm)
   Doxorubicin [extracellular space] <-> Doxorubicin [periplasm]
   Rhea 35079, 35080; MetaNetX MNXR97760

24. Ethanolamine transport via diffusion (extracellular)
   Ethanolamine [extracellular space] <-> Ethanolamine [periplasm]
   Rhea 32747, 32748; MetaNetX MNXR97974

25. Iron (II) transport via diffusion (extracellular to periplasm)
   Fe2+ [extracellular space] <-> Fe2+ [periplasm]
   Genes: k141_1566_41
   Rhea 28486, 28487; MetaNetX MNXR99505

26. D-fructuronate transport via diffusion (extracellular)
   D-Fructuronate [extracellular space] <-> D-Fructuronate [periplasm]
   MetaNetX MNXR99659

27. D-fructose transport via diffusion (extracellular to periplasm)
   D-Fructose [extracellular space] <-> D-Fructose [periplasm]
   MetaNetX MNXR99663

28. L-fucose transport via diffusion (extracellular to periplasm)
   L-Fucose [extracellular space] <-> L-Fucose [periplasm]
   MetaNetX MNXR99704

29. Fusidic acid transport via diffusion (extracellular to periplasm)
   Fusidic acid [extracellular space] <-> Fusidic acid [periplasm]
   Rhea 35103, 35104; MetaNetX MNXR99717

30. D-glucose 1-phosphate transport via diffusion
   D-Glucose 1-phosphate [extracellular space] <-> D-Glucose 1-phosphate [periplasm]
   MetaNetX MNXR99849

31. Glycero-3-phosphoethanolamine transport via diffusion (extracellular to periplasm)
   Sn-Glycero-3-phosphoethanolamine [extracellular space] <-> Sn-Glycero-3-phosphoethanolamine [periplasm]
   MetaNetX MNXR99884

32. D-galactose transport via diffusion (extracellular to periplasm)
   D-Galactose [extracellular space] <-> D-Galactose [periplasm]
   Rhea 34915, 34916; MetaNetX MNXR100025

33. D-glucuronat transport via diffusion (extracellular to periplasm)
   D-Glucuronate [extracellular space] <-> D-Glucuronate [periplasm]
   MetaNetX MNXR100235

34. L-glutamine transport via diffusion (extracellular to periplasm)
   L-Glutamine [extracellular space] <-> L-Glutamine [periplasm]
   MetaNetX MNXR100259

35. L-glutamate transport via diffusion (extracellular to periplasm)
   L-Glutamate [extracellular space] <-> L-Glutamate [periplasm]
   MetaNetX MNXR100301

36. Glycine betaine transport via diffusion (extracellular to periplasm)
   Glycine betaine [extracellular space] <-> Glycine betaine [periplasm]
   Rhea 28943, 28944; MetaNetX MNXR100317

37. Glycerol-2-phosphate transport via diffusion (extracellular to periplasm)
   Glycerol 2-phosphate [extracellular space] <-> Glycerol 2-phosphate [periplasm]
   MetaNetX MNXR100319

38. Glycine transport via diffusion (extracellular to periplasm)
   Glycine [extracellular space] <-> Glycine [periplasm]
   MetaNetX MNXR100371

39. Guanosine transport via diffusion (extracellular to periplasm)
   Guanosine [extracellular space] <-> Guanosine [periplasm]
   MetaNetX MNXR100433

40. Hydrogen peroxide transport via diffusion (external)
   Hydrogen peroxide [extracellular space] <-> Hydrogen peroxide [periplasm]
   Genes: none (spontaneous)
   MetaNetX MNXR98640

41. H2O transport via diffusion (extracellular to periplasm)
   H2O [extracellular space] <-> H2O [periplasm]
   Genes: k141_1081_91 (can also be spontaneous)
   Rhea 29667, 29668; MetaNetX MNXR98641

42. H2s transport via diffusion (extracellular to periplasm)
   Hydrogen sulfide [extracellular space] <-> Hydrogen sulfide [periplasm]
   MetaNetX MNXR100494

43. Hydrogen transport via diffusion (extracellular to periplasm)
   Hydrogen [extracellular space] <-> Hydrogen [periplasm]
   Genes: k141_254_99 and k141_917_82 and k141_917_84
   MetaNetX MNXR100495

44. L-histidine transport via diffusion (extracellular to periplasm)
   L-Histidine [extracellular space] <-> L-Histidine [periplasm]
   MetaNetX MNXR100649

45. Hexanoate transport via diffusion (extracellular to periplasm)
   Hexanoate (n-C6:0) [extracellular space] <-> Hexanoate (n-C6:0) [periplasm]
   MetaNetX MNXR100750

46. L-idonate transport via diffusion (extracellular to periplasm)
   L-Idonate [extracellular space] <-> L-Idonate [periplasm]
   MetaNetX MNXR100804

47. L-isoleucine transport via diffusion (extracellular to periplasm)
   L-Isoleucine [extracellular space] <-> L-Isoleucine [periplasm]
   MetaNetX MNXR100824

48. Indole transport via diffusion (extracellular to periplasm)
   Indole [extracellular space] <-> Indole [periplasm]
   MetaNetX MNXR100836

49. L-alanyl-L-glutamate transport via diffusion (extracellular to periplasm)
   L-alanine-L-glutamate [extracellular space] <-> L-alanine-L-glutamate [periplasm]
   Rhea 35135, 35136; MetaNetX MNXR101005

50. Lactose transport via diffusion (extracellular to periplasm)
   Lactose [extracellular space] <-> Lactose [periplasm]
   MetaNetX MNXR101027

51. L-Lyxose transport via diffusion (extracellular to periplasm)
   L-Lyxose [extracellular space] <-> L-Lyxose [periplasm]
   MetaNetX MNXR101272

52. D-mannose transport via diffusion (extracellular to periplasm)
   D-Mannose [extracellular space] <-> D-Mannose [periplasm]
   MetaNetX MNXR101402

53. Methanol transport via diffusion (extracellular to periplasm)
   Methanol [extracellular space] <-> Methanol [periplasm]
   Genes: none (spontaneous)
   Rhea 34871, 34872; MetaNetX MNXR101464

54. L-methionine transport via diffusion (extracellular to periplasm)
   L-Methionine [extracellular space] <-> L-Methionine [periplasm]
   MetaNetX MNXR101493

55. Magnesium (Mg+2) transport via diffusion (extracellular to periplasm)
   Magnesium [extracellular space] <-> Magnesium [periplasm]
   Genes: k141_2112_115
   Rhea 29827, 29828; MetaNetX MNXR101507

56. Ammonia transport via diffusion (extracellular to periplasm)
   Ammonium [extracellular space] <-> Ammonium [periplasm]
   Genes: none (spontaneous)
   Rhea 28747, 28748; MetaNetX MNXR101950

57. NMN transport via diffusion (extracellular to periplasm)
   NMN [extracellular space] <-> NMN [periplasm]
   Rhea 28482, 28483; MetaNetX MNXR101972

58. Nitrite transport via diffusion (extracellular to periplasm)
   Nitrite [extracellular space] <-> Nitrite [periplasm]
   Rhea 28983, 28984; MetaNetX MNXR101912

59. Nitrate transport via diffusion (extracellular to periplasm)
   Nitrate [extracellular space] <-> Nitrate [periplasm]
   Rhea 34923, 34924; MetaNetX MNXR101992

60. Oxygen transport via diffusion (extracellular to periplasm)
   O2 [extracellular space] <-> O2 [periplasm]
   Genes: none (spontaneous)
   MetaNetX MNXR102090

61. Octanoate transport via diffusion (extracellular to periplasm)
   Octanoate (n-C8:0) [extracellular space] <-> Octanoate (n-C8:0) [periplasm]
   Rhea 29759, 29760; MetaNetX MNXR99126

62. Ornithine transport via diffusion (extracellular to periplasm)
   Ornithine [extracellular space] <-> Ornithine [periplasm]
   MetaNetX MNXR102223

63. Phenethylamine transport via diffusion (extracellular to periplasm)
   Phenethylamine [extracellular space] <-> Phenethylamine [periplasm]
   Rhea 29743, 29744; MetaNetX MNXR102462

64. L-Prolinylglycine transport via diffusion (extracellular to periplasm)
   L-Prolinylglycine [extracellular space] <-> L-Prolinylglycine [periplasm]
   MetaNetX MNXR103191

65. L-proline transport via diffusion (extracellular to periplasm)
   L-Proline [extracellular space] <-> L-Proline [periplasm]
   MetaNetX MNXR103213

66. Putrescine transport via diffusion (extracellular to periplasm)
   Putrescine [extracellular space] <-> Putrescine [periplasm]
   MetaNetX MNXR103339

67. Ribose 5-phosphate transport via diffusion (extracellular to periplasm)
   Alpha-D-Ribose 5-phosphate [extracellular space] <-> Alpha-D-Ribose 5-phosphate [periplasm]
   MetaNetX MNXR103411

68. L-rhamnose transport via diffusion (extracellular to periplasm)
   L-Rhamnose [extracellular space] <-> L-Rhamnose [periplasm]
   Rhea 34995, 34996; MetaNetX MNXR104042

69. Selenate transport via diffusion (extracellular to periplasm)
   Selenate [extracellular space] <-> Selenate [periplasm]
   Rhea 34887, 34888; MetaNetX MNXR104327

70. Selenite transport via diffusion (extracellular to periplasm)
   Selenite [extracellular space] <-> Selenite [periplasm]
   Rhea 34891, 34892; MetaNetX MNXR104325

71. Sulfite transport via diffusion (extracellular to periplasm)
   Sulfite [extracellular space] <-> Sulfite [periplasm]
   MetaNetX MNXR104460

72. Sulfate transport via diffusion (extracellular to periplasm)
   Sulfate [extracellular space] <-> Sulfate [periplasm]
   Genes: k141_1441_13
   Rhea 34983, 34984; MetaNetX MNXR104469

73. Spermidine transport via diffusion (extracellular to periplasm)
   Spermidine [extracellular space] <-> Spermidine [periplasm]
   Rhea 35039, 35040; MetaNetX MNXR104495

74. Sucrose transport transport via diffusion (extracellular to periplasm)
   Sucrose [extracellular space] <-> Sucrose [periplasm]
   MetaNetX MNXR104641

75. Tetrathionate transport via diffusion extracellular to periplasm
   Tetrathionate [extracellular space] <-> Tetrathionate [periplasm]
   MetaNetX MNXR104796

76. Thymidine transport via diffusion (extracellular to periplasm)
   Thymidine [extracellular space] <-> Thymidine [periplasm]
   MetaNetX MNXR104821

77. Phospho-L-threonine transport via diffusion (extracellular to periplasm)
   L-Threonine O-3-phosphate [extracellular space] <-> L-Threonine O-3-phosphate [periplasm]
   MetaNetX MNXR104845

78. Trehalose transport via diffusion (extracellular to periplasm)
   Trehalose [extracellular space] <-> Trehalose [periplasm]
   Rhea 17629, 17630; MetaNetX MNXR104933

79. L-tryptophan transport via diffusion (extracellular to periplasm)
   L-Tryptophan [extracellular space] <-> L-Tryptophan [periplasm]
   MetaNetX MNXR104949

80. Tetracycline transport via diffusion (extracellular to periplasm)
   Tetracycline [extracellular space] <-> Tetracycline [periplasm]
   Rhea 35239, 35240; MetaNetX MNXR104976

81. L-tyrosine transport via diffusion (extracellular to periplasm)
   L-Tyrosine [extracellular space] <-> L-Tyrosine [periplasm]
   MetaNetX MNXR105002

82. UMP transport via diffusion (extracellular to periplasm)
   UMP [extracellular space] <-> UMP [periplasm]
   Rhea 27926, 27927; MetaNetX MNXR105127

83. Uric acid transport
   Urate [extracellular space] <-> Urate [periplasm]

84. Uracil transport via diffusion (extracellular to periplasm)
   Uracil [extracellular space] <-> Uracil [periplasm]
   Rhea 27318, 27319; MetaNetX MNXR105147

85. L-valine transport via diffusion (extracellular to periplasm)
   L-Valine [extracellular space] <-> L-Valine [periplasm]
   Rhea 29703, 29704; MetaNetX MNXR105190

86. Xanthine transport via diffusion (extracellular to periplasm)
   Xanthine [extracellular space] <-> Xanthine [periplasm]
   MetaNetX MNXR105226

87. D-xylose transport via diffusion (extracellular to periplasm)
   D-Xylose [extracellular space] <-> D-Xylose [periplasm]
   MetaNetX MNXR105270